One subsystem of AGORA2 Pseudomonas fluorescens Q8r1 96, a genome-scale metabolic model of Pseudomonas fluorescens Q8r1 96, version 2.01: 12 reactions and 11 genes.
Reactions are grouped by the subsystem they have in other AGORA2 strains.

reaction | equation | compartment | EC | gene rule | PMID
3-methyl-2-oxobutanoate hydroxymethyltransferase | 3-methyl-2-oxobutanoate + Water + 5,10-Methylenetetrahydrofolate => 2-Dehydropantoate + 5,6,7,8-Tetrahydrofolate | cytoplasm | 2.1.2.11 | 1038923.3.4885.peg | -
2-dehydropantoate 2-reductase | 2-Dehydropantoate + proton + Nicotinamide adenine dinucleotide phosphate - reduced => Nicotinamide adenine dinucleotide phosphate + (R)-Pantoate | cytoplasm | 1.1.1.169 | 1038923.3.1654.peg or 1038923.3.4485.peg | -
pantothenate synthase | beta-alanine + ATP + (R)-Pantoate => AMP + proton + (R)-Pantothenate + Diphosphate | cytoplasm | 6.3.2.1 | 1038923.3.4886.peg | -
Pantothenate Kinase | ATP + (R)-Pantothenate => D-4-Phosphopantothenate + ADP + proton | cytoplasm | 2.7.1.33 | 1038923.3.5200_9.peg | -
Phosphopantothenate-Cysteine Ligase | D-4-Phosphopantothenate + ATP + L-cysteine => N-((R)-4-Phosphopantothenoyl)-L-cysteine + AMP + proton + Diphosphate | cytoplasm | 6.3.2.-, 6.3.2.5 | PFLQ8_RS00690 | -
Phosphopantothenoylcysteine Decarboxylase | N-((R)-4-Phosphopantothenoyl)-L-cysteine + proton => Carbon dioxide + Pantetheine 4-phosphate | cytoplasm | 4.1.1.36 | 1038923.3.5644.peg | -
Phosphopantetheine Adenylyltransferase (Ec 2.7.7.3) | ATP + proton + Pantetheine 4-phosphate => Dephospho-CoA + Diphosphate | cytoplasm | - | 1038923.3.5456_15.peg | -
Dephospho Coenzyme A Kinase | ATP + Dephospho-CoA => ADP + Coenzyme A + proton | cytoplasm | 2.7.1.24 | 1038923.3.4898_12.peg | -
ATP:Pantothenate 4-Phosphotransferase | ATP + pantetheine <=> ADP + proton + Pantetheine 4-phosphate | cytoplasm | 2.7.1.33 | 1038923.3.5200_9.peg | -
(R)-4-Phosphopantothenate:L-Cysteine Ligase Ec:6.3.2.5 | D-4-Phosphopantothenate + CTP + L-cysteine => N-((R)-4-Phosphopantothenoyl)-L-cysteine + CMP + proton + Diphosphate | cytoplasm | 6.3.2.5 | 1038923.3.5644.peg | -
acyl-carrier protein synthase | apoprotein + Coenzyme A => acyl carrier protein + proton + adenosine 3,5-bismonophosphate(4-) | cytoplasm | 2.7.8.7 | PFLQ8_RS07120 | -
[acyl-carrier-protein] phosphodiesterase | acyl carrier protein + Water => apoprotein + proton + Pantetheine 4-phosphate | cytoplasm | 3.1.4.14 | PFLQ8_RS21710 | -

Subsystem: CoA synthesis